Cardiolipin Biosynthesis CL(8:0/10:0/14:0/i-24:0) (SMP0226269)

Organism: Homo sapiens
Category: Metabolite Pathway / Metabolic

Description
Cardiolipin (CL) is an important component of the inner mitochondrial membrane where it constitutes about 20% of the total lipid composition. It is essential for the optimal function of numerous enzymes that are involved in mitochondrial energy metabolism (Wikipedia). Cardiolipin biosynthesis occurs mainly in the mitochondria, but there also exists an alternative synthesis route for CDP-diacylglycerol that takes place in the endoplasmic reticulum. This second route may supplement this pathway. All membrane-localized enzymes are coloured dark green in the image. First, dihydroxyacetone phosphate (or glycerone phosphate) from glycolysis is used by the cytosolic enzyme glycerol-3-phosphate dehydrogenase [NAD(+)] to synthesize sn-glycerol 3-phosphate. Second, the mitochondrial outer membrane enzyme glycerol-3-phosphate acyltransferase esterifies an acyl-group to the sn-1 position of sn-glycerol 3-phosphate to form 1-acyl-sn-glycerol 3-phosphate (lysophosphatidic acid or LPA). Third, the enzyme 1-acyl-sn-glycerol-3-phosphate acyltransferase converts LPA into phosphatidic acid (PA or 1,2-diacyl-sn-glycerol 3-phosphate) by esterifying an acyl-group to the sn-2 position of the glycerol backbone. PA is then transferred to the inner mitochondrial membrane to continue cardiolipin synthesis. Fourth, magnesium-dependent phosphatidate cytidylyltransferase catalyzes the conversion of PA into CDP-diacylglycerol. Fifth, CDP-diacylglycerol--glycerol-3-phosphate 3-phosphatidyltransferase synthesizes phosphatidylglycerophosphate (PGP). Sixth, phosphatidylglycerophosphatase and protein-tyrosine phosphatase dephosphorylates PGP to form phosphatidylglycerol (PG). Last, cardiolipin synthase catalyzes the synthesis of cardiolipin by transferring a phosphatidyl group from a second CDP-diacylglycerol to PG. It requires a divalent metal cation cofactor.

Reactions among these elements
1. Dihydroxyacetone phosphate + NADH => Glycerol 3-phosphate + NAD; catalyst: Glycerol-3-phosphate dehydrogenase [NAD(+)], cytoplasmic (GPD1)
2. Octanoyl-CoA + Glycerol 3-phosphate => Coenzyme A + LysoPA(8:0/0:0); catalyst: Glycerol-3-phosphate acyltransferase (GPAM)

Proteins
Glycerol-3-phosphate dehydrogenase [NAD(+)], cytoplasmic (GPD1, P21695); 1-Acyl-sn-glycerol-3-phosphate acyltransferase epsilon (AGPAT5, Q9NUQ2); Phosphatidate cytidylyltransferase 2 (CDS2, O95674); CDP-diacylglycerol--glycerol-3-phosphate 3-phosphatidyltransferase, mitochondrial (PGS1, Q32NB8); Phosphatidylglycerophosphatase and protein-tyrosine phosphatase 1 (PTPMT1, Q8WUK0); Cardiolipin synthase (CRLS1, Q9UJA2); Glycerol-3-phosphate acyltransferase

Genes in the diagram
GPAM

Metabolites
Coenzyme A; Cytidine monophosphate; Cytidine triphosphate; Decanoyl-CoA; Dihydroxyacetone phosphate; Glycerol 3-phosphate; Hydrogen Ion; LysoPA(8:0/0:0); NAD; NADH; Octanoyl-CoA; PA(8:0/10:0); PG(16:0/16:0); Phosphate; Pyrophosphate; Water

References
PMID 16678169, PMID 21173190, PMID 22409430, PMID 18238778, PMID 16460752, PMID 24549054, PMID 7772607, PMID 14702039, PMID 17974005